Anaeromyxobacter_dehalogenans_2CP-C_SEED_model (yw595/SEED): Trehalose Biosynthesis
Organism: Anaeromyxobacter dehalogenans
3 reactions and 4 genes.

1. Maltose alpha-D-glucosylmutase, EC 5.4.99.16
   Maltose <=> TRHL  (cytosol)
   Genes: peg.2994

2. UDPglucose:D-glucose-6-phosphate 1-alpha-D-glucosyltransferase, EC 2.4.1.15
   UDP-glucose + D-glucose-6-phosphate <=> UDP + Trehalose 6-phosphate  (cytosol)
   Genes: (peg.1436) or (peg.448)

3. Trehalose-6-phosphate phosphohydrolase, EC 3.1.3.12
   H2O + Trehalose 6-phosphate => Phosphate + H+ + TRHL  (cytosol)
   Genes: (peg.1089) or (peg.448)

Genes: peg.2994, peg.1436, peg.448, peg.1089